Reactions with no subsystem in Shewanella sediminis (part 3 of 4)
Subsystem of Shewanella_sediminis_HAW-EB3_SEED_model (yw595/SEED), a genome-scale metabolic model of Shewanella sediminis. It holds 634 reactions and 314 genes.

- H+ [extracellular] + Myristic acid [extracellular] <=> H+ [cytosol] + Myristic acid [cytosol]. Tetradecanoate transport via proton symport, encoded by (peg.1423) or (peg.3223) or (peg.350) or (peg.3557).
- ATP + CoA + H+ + octadecenoate => PPi + AMP + Octadecenoyl-CoA in the cytosol. fatty-acid--CoA ligase (octadecenoate) (EC 6.2.1.3), encoded by (peg.1325) or (peg.1465) or (peg.2003) or (peg.2231) or (peg.2770) or (peg.288) or (peg.3281) or (peg.3992).
- H2O + Phosphatidylglycerol dioctadec-11-enoyl <=> H+ + octadecenoate + 2-Acyl-sn-glycero-3-phosphoglycerol octadec-11-enoyl in the cytosol. Phospholipase A1 (phosphatidylglycerol, n-C18:1) (periplasm) (EC 3.1.1.32), encoded by peg.608.
- H2O + 1-octadec-11-enoyl-sn-glycerol 3-phosphate <=> H+ + Glycerol-3-phosphate + octadecenoate in the cytosol. Lysophospholipase L1 (2-acylglycerophosphotidate, n-C18:1) (periplasm) (EC 3.1.1.5), encoded by (peg.3282) or (peg.79).
- Glycerol-3-phosphate + CDP-1,2-ditetradecanoylglycerol <=> CMP + Phosphatidylglycerophosphate ditetradecanoyl in the cytosol. Phosphatidylglycerol synthase (n-C14:0) (EC 2.7.8.5), encoded by peg.2174.
- H2O + Phosphatidylglycerophosphate ditetradecanoyl => Phosphate + H+ + Phosphatidylglycerol ditetradecanoyl in the cytosol. phosphatidylglycerol phosphate phosphatase (n-C14:0) (EC 3.1.3.27), encoded by peg.1122.
- H2O + 1-tetradec-7-enoyl-sn-glycerol 3-phosphate <=> H+ + Glycerol-3-phosphate + tetradecenoate in the cytosol. Lysophospholipase L1 (2-acylglycerophosphotidate, n-C14:1) (periplasm) (EC 3.1.1.5), encoded by (peg.3282) or (peg.79).
- Glycerol-3-phosphate + Hexadecenoyl-ACP => ACP + 1-hexadec-9-enoyl-sn-glycerol 3-phosphate in the cytosol. glycerol-3-phosphate acyltransferase (C16:1) (EC 2.3.1.15), encoded by (peg.177) or (peg.2326).
- Hexadecenoyl-ACP + 1-hexadec-9-enoyl-sn-glycerol 3-phosphate => ACP + 1,2-dihexadec-9-enoyl-sn-glycerol 3-phosphate in the cytosol. 1-hexadec-7-enoyl-sn-glycerol 3-phosphate O-acyltransferase (n-C16:1) (EC 2.3.1.51), encoded by (peg.3890) or (peg.550).
- CTP + 1,2-dihexadec-9-enoyl-sn-glycerol 3-phosphate <=> PPi + CDP-1,2-dihexadec-9-enoylglycerol in the cytosol. CDP-diacylglycerol synthetase (n-C16:1) (EC 2.7.7.41), encoded by peg.2790.
- L-Serine + CDP-1,2-dihexadec-9-enoylglycerol => CMP + H+ + phosphatidylserine dihexadec-9-enoyl in the cytosol. Phosphatidylserine syntase (n-C16:1) (EC 2.7.8.8), encoded by (peg.2026) or (peg.3097).
- 2 H+ + phosphatidylserine dihexadec-9-enoyl <=> CO2 + phosphatidylethanolamine dihexadec-9enoyl in the cytosol. Phosphatidylserine decarboxylase (n-C16:1) (EC 4.1.1.65), encoded by peg.696.
- H2O + phosphatidylethanolamine dihexadec-9enoyl <=> H+ + hexadecenoate + 1-Acyl-sn-glycero-3-phosphoethanolamine hexadec-9-enoyl in the cytosol. Phospholipase A2 (phosphatidylethanolamine, n-C16:1) (periplasm) (EC 3.1.1.4), encoded by peg.608.
- ATP + CoA + H+ + hexadecenoate => PPi + AMP + Hexadecenoyl-CoA in the cytosol. fatty-acid--CoA ligase (hexadecenoate), peroxisomal (EC 6.2.1.3), encoded by (peg.1325) or (peg.1465) or (peg.2003) or (peg.2231) or (peg.2770) or (peg.288) or (peg.3281) or (peg.3992).
- H2O + 1,2-dihexadec-9-enoyl-sn-glycerol 3-phosphate <=> H+ + hexadecenoate + 1-hexadec-9-enoyl-sn-glycerol 3-phosphate in the cytosol. Phospholipase A2 (phosphatidate, n-C16:1) (periplasm) (EC 3.1.1.4), encoded by peg.608.
- H2O + Phosphatidylglycerol dihexadec-9-enoyl <=> H+ + hexadecenoate + 1-Acyl-sn-glycero-3-phosphoglycerol hexadec-9-enoyl in the cytosol. Phospholipase A2 (phosphatidylglycerol, n-C16:1) (periplasm) (EC 3.1.1.4), encoded by peg.608.
- Glycerol-3-phosphate + CDP-1,2-ditetradec-7-enoylglycerol <=> CMP + Phosphatidylglycerophosphate ditetradec-7-enoyl in the cytosol. Phosphatidylglycerol synthase (n-C14:1) (EC 2.7.8.5), encoded by peg.2174.
- H2O + Phosphatidylglycerophosphate ditetradec-7-enoyl => Phosphate + H+ + Phosphatidylglycerol ditetradec-7-enoyl in the cytosol. phosphatidylglycerol phosphate phosphatase (n-C14:1) (EC 3.1.3.27), encoded by peg.1122.
- H2O + Phosphatidylglycerol ditetradec-7-enoyl <=> H+ + tetradecenoate + 2-Acyl-sn-glycero-3-phosphoglycerol tetradec-7-enoyl in the cytosol. Phospholipase A1 (phosphatidylglycerol, n-C14:1) (periplasm) (EC 3.1.1.32), encoded by peg.608.
- H2O + phosphatidylethanolamine ditetradec-7-enoyl <=> H+ + tetradecenoate + 1-Acyl-sn-glycero-3-phosphoethanolamine tetradec-7-enoyl in the cytosol. Phospholipase A2 (phosphatidylethanolamine, n-C14:1) (periplasm) (EC 3.1.1.4), encoded by peg.608.
- H2O + Phosphatidylglycerol ditetradec-7-enoyl <=> H+ + tetradecenoate + 1-Acyl-sn-glycero-3-phosphoglycerol tetradec-7-enoyl in the cytosol. Phospholipase A2 (phosphatidylglycerol, n-C14:1) (periplasm) (EC 3.1.1.4), encoded by peg.608.
- Glycerol-3-phosphate + Octadecenoyl-ACP => ACP + 1-octadec-11-enoyl-sn-glycerol 3-phosphate in the cytosol. glycerol-3-phosphate acyltransferase (C18:1) (EC 2.3.1.15), encoded by (peg.177) or (peg.2326).
- Octadecenoyl-ACP + 1-octadec-11-enoyl-sn-glycerol 3-phosphate => ACP + 1,2-dioctadec-11-enoyl-sn-glycerol 3-phosphate in the cytosol. 1-octadec-7-enoyl-sn-glycerol 3-phosphate O-acyltransferase (n-C18:1) (EC 2.3.1.51), encoded by (peg.3890) or (peg.550).
- CTP + 1,2-dioctadec-11-enoyl-sn-glycerol 3-phosphate <=> PPi + CDP-1,2-dioctadec-11-enoylglycerol in the cytosol. CDP-diacylglycerol synthetase (n-C18:1) (EC 2.7.7.41), encoded by peg.2790.
- L-Serine + CDP-1,2-dioctadec-11-enoylglycerol => CMP + H+ + phosphatidylserine dioctadec-11-enoyl in the cytosol. Phosphatidylserine syntase (n-C18:1) (EC 2.7.8.8), encoded by (peg.2026) or (peg.3097).
- 2 H+ + phosphatidylserine dioctadec-11-enoyl <=> CO2 + phosphatidylethanolamine dioctadec-11-enoyl in the cytosol. Phosphatidylserine decarboxylase (n-C18:1) (EC 4.1.1.65), encoded by peg.696.
- H2O + phosphatidylethanolamine dioctadec-11-enoyl <=> H+ + octadecenoate + 2-Acyl-sn-glycero-3-phosphoethanolamine octadec-11-enoyl in the cytosol. Phospholipase A1 (phosphatidylethanolamine, n-C18:1) (periplasm) (EC 3.1.1.32), encoded by peg.608.
- H2O + 1,2-dioctadec-11-enoyl-sn-glycerol 3-phosphate <=> H+ + octadecenoate + 2-octadec-11-enoyl-sn-glycerol 3-phosphate in the cytosol. Phospholipase A1 (phosphatidate, n-C18:1) (periplasm) (EC 3.1.1.32), encoded by peg.608.
- Tetradecenoyl-ACP + 1-tetradec-7-enoyl-sn-glycerol 3-phosphate => ACP + 1,2-ditetradec-7-enoyl-sn-glycerol 3-phosphate in the cytosol. 1-tetradec-7-enoyl-sn-glycerol 3-phosphate O-acyltransferase (n-C14:1) (EC 2.3.1.51), encoded by (peg.3890) or (peg.550).
- CTP + 1,2-ditetradec-7-enoyl-sn-glycerol 3-phosphate <=> PPi + CDP-1,2-ditetradec-7-enoylglycerol in the cytosol. CDP-diacylglycerol synthetase (n-C14:1) (EC 2.7.7.41), encoded by peg.2790.
- L-Serine + CDP-1,2-ditetradec-7-enoylglycerol => CMP + H+ + phosphatidylserine ditetradec-7-enoyl in the cytosol. Phosphatidylserine syntase (n-C14:1) (EC 2.7.8.8), encoded by (peg.2026) or (peg.3097).
- 2 H+ + phosphatidylserine ditetradec-7-enoyl <=> CO2 + phosphatidylethanolamine ditetradec-7-enoyl in the cytosol. Phosphatidylserine decarboxylase (n-C14:1) (EC 4.1.1.65), encoded by peg.696.
- NADPH + H+ + 4-methyl-3-oxo-hexanoyl-ACP <=> NADP + 4-methyl-3-hydroxy-hexanoyl-ACP in the cytosol. 4-methyl-3-oxo-hexanoyl-ACP:NADP+ oxidoreductase (EC 1.1.1.0), encoded by (peg.2323) or (peg.3131).
- 4-methyl-3-hydroxy-hexanoyl-ACP <=> H2O + 4-methyl-trans-hex-2-enoyl-ACP in the cytosol. 4-methyl-3-hydroxy-hexanoyl-ACP hydro-lyase (EC 4.2.1.0), encoded by peg.2784.
- NADH + H+ + 4-methyl-trans-hex-2-enoyl-ACP => NAD + 4-methyl-hexanoyl-ACP in the cytosol. 4-methyl-trans-hex-2-enoyl-ACP:NAD+ oxidoreductase (A-specific) (EC 1.3.1.0), encoded by GAPFILLING.
- H+ + Malonyl-acyl-carrierprotein- + 4-methyl-hexanoyl-ACP => CO2 + ACP + 6-methyl-3-oxo-octanoyl-ACP in the cytosol. 4-methyl-hexanoyl-ACP:malonyl-[acyl-carrier-protein] C-acyltransferase (decarboxylating) (EC 2.3.1.0), encoded by (peg.1323 and peg.2321) or (peg.2321 and peg.2325).
- NADPH + H+ + 6-methyl-3-oxo-octanoyl-ACP <=> NADP + 6-methyl-3-hydroxy-octanoyl-ACP in the cytosol. 6-methyl-3-oxo-octanoyl-ACP:NADP+ oxidoreductase (EC 1.1.1.0), encoded by (peg.2323) or (peg.3131).
- 6-methyl-3-hydroxy-octanoyl-ACP <=> H2O + 6-methyl-trans-oct-2-enoyl-ACP in the cytosol. 6-methyl-3-hydroxy-octanoyl-ACP hydro-lyase (EC 4.2.1.0), encoded by peg.2784.
- NADH + H+ + 6-methyl-trans-oct-2-enoyl-ACP => NAD + 6-methyl-octanoyl-ACP in the cytosol. 6-methyl-trans-oct-2-enoyl-ACP:NAD+ oxidoreductase (A-specific) (EC 1.3.1.0), encoded by GAPFILLING.
- H+ + Malonyl-acyl-carrierprotein- + 6-methyl-octanoyl-ACP => CO2 + ACP + 8-methyl-3-oxo-decanoyl-ACP in the cytosol. 6-methyl-octanoyl-ACP:malonyl-[acyl-carrier-protein] C-acyltransferase (decarboxylating) (EC 2.3.1.0), encoded by (peg.1323 and peg.2321) or (peg.2321 and peg.2325).
- NADPH + H+ + 8-methyl-3-oxo-decanoyl-ACP <=> NADP + 8-methyl-3-hydroxy-decanoyl-ACP in the cytosol. 8-methyl-3-oxo-decanoyl-ACP:NADP+ oxidoreductase (EC 1.1.1.0), encoded by (peg.2323) or (peg.3131).
- 8-methyl-3-hydroxy-decanoyl-ACP <=> H2O + 8-methyl-trans-dec-2-enoyl-ACP in the cytosol. 8-methyl-3-hydroxy-decanoyl-ACP hydro-lyase (EC 4.2.1.0), encoded by peg.2784.
- NADPH + H+ + 8-methyl-trans-dec-2-enoyl-ACP => NADP + 8-methyl-decanoyl-ACP in the cytosol. 8-methyl-trans-dec-2-enoyl-ACP:NADP+ oxidoreductase (A-specific) (EC 1.3.1.0), encoded by GAPFILLING.
- H+ + Malonyl-acyl-carrierprotein- + 8-methyl-decanoyl-ACP => CO2 + ACP + 10-methyl-3-oxo-dodecanoyl-ACP in the cytosol. 8-methyl-decanoyl-ACP:malonyl-[acyl-carrier-protein] C-acyltransferase (decarboxylating) (EC 2.3.1.0), encoded by (peg.1323 and peg.2321) or (peg.2321 and peg.2325).
- NADPH + H+ + 10-methyl-3-oxo-dodecanoyl-ACP <=> NADP + 10-methyl-3-hydroxy-dodecanoyl-ACP in the cytosol. 10-methyl-3-oxo-dodecanoyl-ACP:NADP+ oxidoreductase (EC 1.1.1.0), encoded by (peg.2323) or (peg.3131).
- 10-methyl-3-hydroxy-dodecanoyl-ACP <=> H2O + 10-methyl-trans-dodec-2-enoyl-ACP in the cytosol. 10-methyl-3-hydroxy-dodecanoyl-ACP hydro-lyase (EC 4.2.1.0), encoded by peg.2784.
- NADH + H+ + 10-methyl-trans-dodec-2-enoyl-ACP => NAD + 10-methyl-dodecanoyl-ACP in the cytosol. 10-methyl-trans-dodec-2-enoyl-ACP:NAD+ oxidoreductase (A-specific) (EC 1.3.1.0), encoded by GAPFILLING.
- H+ + Malonyl-acyl-carrierprotein- + 10-methyl-dodecanoyl-ACP => CO2 + ACP + 12-methyl-3-oxo-tetra-decanoyl-ACP in the cytosol. 10-methyl-dodecanoyl-ACP:malonyl-[acyl-carrier-protein] C-acyltransferase (decarboxylating) (EC 2.3.1.0), encoded by (peg.1323 and peg.2321) or (peg.2321 and peg.2325).
- NADPH + H+ + 12-methyl-3-oxo-tetra-decanoyl-ACP <=> NADP + 12-methyl-3-hydroxy-tetra-decanoyl-ACP in the cytosol. 12-methyl-3-oxo-tetra-decanoyl-ACP:NADP+ oxidoreductase (EC 1.1.1.0), encoded by (peg.2323) or (peg.3131).
- 12-methyl-3-hydroxy-tetra-decanoyl-ACP <=> H2O + 12-methyl-trans-tetra-dec-2-enoyl-ACP in the cytosol. 12-methyl-3-hydroxy-tetra-decanoyl-ACP hydro-lyase (EC 4.2.1.0), encoded by peg.2784.
- NADH + H+ + 12-methyl-trans-tetra-dec-2-enoyl-ACP => NAD + 12-methyl-tetra-decanoyl-ACP in the cytosol. 12-methyl-trans-tetra-dec-2-enoyl-ACP:NAD+ oxidoreductase (A-specific) (EC 1.3.1.0), encoded by GAPFILLING.
- H+ + Malonyl-acyl-carrierprotein- + 12-methyl-tetra-decanoyl-ACP => CO2 + ACP + 14-methyl-3-oxo-hexa-decanoyl-ACP in the cytosol. 12-methyl-tetra-decanoyl-ACP:malonyl-[acyl-carrier-protein] C-acyltransferase (decarboxylating) (EC 2.3.1.0), encoded by (peg.1323 and peg.2321) or (peg.2321 and peg.2325).
- NADPH + H+ + 14-methyl-3-oxo-hexa-decanoyl-ACP <=> NADP + 14-methyl-3-hydroxy-hexa-decanoyl-ACP in the cytosol. 14-methyl-3-oxo-hexa-decanoyl-ACP:NADP+ oxidoreductase (EC 1.1.1.0), encoded by (peg.2323) or (peg.3131).
- 14-methyl-3-hydroxy-hexa-decanoyl-ACP <=> H2O + 14-methyl-trans-hexa-dec-2-enoyl-ACP in the cytosol. 14-methyl-3-hydroxy-hexa-decanoyl-ACP hydro-lyase (EC 4.2.1.0), encoded by peg.2784.
- NADH + H+ + 14-methyl-trans-hexa-dec-2-enoyl-ACP => NAD + 14-methyl-hexa-decanoyl-ACP in the cytosol. 14-methyl-trans-hexa-dec-2-enoyl-ACP:NAD+ oxidoreductase (A-specific) (EC 1.3.1.0), encoded by GAPFILLING.
- Palmitoyl-CoA + 1-hexadecanoyl-sn-glycerol 3-phosphate => CoA + 1,2-dihexadecanoyl-sn-glycerol 3-phosphate in the cytosol. palmitoyl-1-acylglycerol-3-phosphate O-acyltransferase (EC 2.3.1.51), encoded by (peg.3890) or (peg.550).
- CTP + 1,2-dihexadecanoyl-sn-glycerol 3-phosphate <=> PPi + CDP-1,2-dihexadecanoylglycerol in the cytosol. CDP-diacylglycerol synthetase (n-C16:0) (EC 2.7.7.41), encoded by peg.2790.
- L-Serine + CDP-1,2-dihexadecanoylglycerol => CMP + H+ + phosphatidylserine dihexadecanoyl in the cytosol. Phosphatidylserine syntase (n-C16:0) (EC 2.7.8.8), encoded by (peg.2026) or (peg.3097).
- 2 H+ + phosphatidylserine dihexadecanoyl <=> CO2 + phosphatidylethanolamine dihexadecanoyl in the cytosol. Phosphatidylserine decarboxylase (n-C16:0) (EC 4.1.1.65), encoded by peg.696.
- Palmitoyl-ACP + 1-hexadecanoyl-sn-glycerol 3-phosphate => ACP + 1,2-dihexadecanoyl-sn-glycerol 3-phosphate in the cytosol. 1-hexadecanoyl-sn-glycerol 3-phosphate O-acyltransferase (n-C16:0) (EC 2.3.1.51), encoded by (peg.3890) or (peg.550).
- Myristoyl-ACP + 1-tetradecanoyl-sn-glycerol 3-phosphate => ACP + 1,2-ditetradecanoyl-sn-glycerol 3-phosphate in the cytosol. 1-tetradecanoyl-sn-glycerol 3-phosphate O-acyltransferase (n-C14:0) (EC 2.3.1.51), encoded by (peg.3890) or (peg.550).
- NADPH + H+ + 5-methyl-3-oxo-hexanoyl-ACP <=> NADP + 5-methyl-3-hydroxy-hexanoyl-ACP in the cytosol. 5-methyl-3-oxo-hexanoyl-ACP:NADP+ oxidoreductase (EC 1.1.1.0), encoded by (peg.2323) or (peg.3131).
- 5-methyl-3-hydroxy-hexanoyl-ACP <=> H2O + 5-methyl-trans-hex-2-enoyl-ACP in the cytosol. 5-methyl-3-hydroxy-hexanoyl-ACP hydro-lyase (EC 4.2.1.0), encoded by peg.2784.
- NADH + H+ + 5-methyl-trans-hex-2-enoyl-ACP => NAD + 5-methyl-hexanoyl-ACP in the cytosol. 5-methyl-trans-hex-2-enoyl-ACP:NAD+ oxidoreductase (A-specific) (EC 1.3.1.0), encoded by GAPFILLING.
- H+ + Malonyl-acyl-carrierprotein- + 5-methyl-hexanoyl-ACP => CO2 + ACP + 7-methyl-3-oxo-octanoyl-ACP in the cytosol. 5-methyl-hexanoyl-ACP:malonyl-[acyl-carrier-protein] C-acyltransferase (decarboxylating) (EC 2.3.1.0), encoded by (peg.1323 and peg.2321) or (peg.2321 and peg.2325).
- NADPH + H+ + 7-methyl-3-oxo-octanoyl-ACP <=> NADP + 7-methyl-3-hydroxy-octanoyl-ACP in the cytosol. 7-methyl-3-oxo-octanoyl-ACP:NADP+ oxidoreductase (EC 1.1.1.0), encoded by (peg.2323) or (peg.3131).
- 7-methyl-3-hydroxy-octanoyl-ACP <=> H2O + 7-methyl-trans-oct-2-enoyl-ACP in the cytosol. 7-methyl-3-hydroxy-octanoyl-ACP hydro-lyase (EC 4.2.1.0), encoded by peg.2784.
- NADPH + H+ + 7-methyl-trans-oct-2-enoyl-ACP => NADP + 7-methyl-octanoyl-ACP in the cytosol. 7-methyl-trans-oct-2-enoyl-ACP:NADP+ oxidoreductase (A-specific) (EC 1.3.1.0), encoded by GAPFILLING.
- H+ + Malonyl-acyl-carrierprotein- + 7-methyl-octanoyl-ACP => CO2 + ACP + 9-methyl-3-oxo-decanoyl-ACP in the cytosol. 7-methyl-octanoyl-ACP:malonyl-[acyl-carrier-protein] C-acyltransferase (decarboxylating) (EC 2.3.1.0), encoded by (peg.1323 and peg.2321) or (peg.2321 and peg.2325).
- NADPH + H+ + 9-methyl-3-oxo-decanoyl-ACP <=> NADP + 9-methyl-3-hydroxy-decanoyl-ACP in the cytosol. 9-methyl-3-oxo-decanoyl-ACP:NADP+ oxidoreductase (EC 1.1.1.0), encoded by (peg.2323) or (peg.3131).
- 9-methyl-3-hydroxy-decanoyl-ACP <=> H2O + 9-methyl-trans-dec-2-enoyl-ACP in the cytosol. 9-methyl-3-hydroxy-decanoyl-ACP hydro-lyase (EC 4.2.1.0), encoded by peg.2784.
- NADPH + H+ + 9-methyl-trans-dec-2-enoyl-ACP => NADP + 9-methyl-decanoyl-ACP in the cytosol. 9-methyl-trans-dec-2-enoyl-ACP:NADP+ oxidoreductase (A-specific) (EC 1.3.1.0), encoded by GAPFILLING.
- H+ + Malonyl-acyl-carrierprotein- + 9-methyl-decanoyl-ACP => CO2 + ACP + 11-methyl-3-oxo-dodecanoyl-ACP in the cytosol. 9-methyl-decanoyl-ACP:malonyl-[acyl-carrier-protein] C-acyltransferase (decarboxylating) (EC 2.3.1.0), encoded by (peg.1323 and peg.2321) or (peg.2321 and peg.2325).
- NADPH + H+ + 11-methyl-3-oxo-dodecanoyl-ACP <=> NADP + 11-methyl-3-hydroxy-dodecanoyl-ACP in the cytosol. 11-methyl-3-oxo-dodecanoyl-ACP:NADP+ oxidoreductase (EC 1.1.1.0), encoded by (peg.2323) or (peg.3131).
- 11-methyl-3-hydroxy-dodecanoyl-ACP <=> H2O + 11-methyl-trans-dodec-2-enoyl-ACP in the cytosol. 11-methyl-3-hydroxy-dodecanoyl-ACP hydro-lyase (EC 4.2.1.0), encoded by peg.2784.
- NADH + H+ + 11-methyl-trans-dodec-2-enoyl-ACP => NAD + 11-methyl-dodecanoyl-ACP in the cytosol. 11-methyl-trans-dodec-2-enoyl-ACP:NAD+ oxidoreductase (A-specific) (EC 1.3.1.0), encoded by GAPFILLING.
- H+ + Malonyl-acyl-carrierprotein- + 11-methyl-dodecanoyl-ACP => CO2 + ACP + 13-methyl-3-oxo-tetra-decanoyl-ACP in the cytosol. 11-methyl-dodecanoyl-ACP:malonyl-[acyl-carrier-protein] C-acyltransferase (decarboxylating) (EC 2.3.1.0), encoded by (peg.1323 and peg.2321) or (peg.2321 and peg.2325).
- NADPH + H+ + 13-methyl-3-oxo-tetra-decanoyl-ACP <=> NADP + 13-methyl-3-hydroxy-tetra-decanoyl-ACP in the cytosol. 13-methyl-3-oxo-tetra-decanoyl-ACP:NADP+ oxidoreductase (EC 1.1.1.0), encoded by (peg.2323) or (peg.3131).
- 13-methyl-3-hydroxy-tetra-decanoyl-ACP <=> H2O + 13-methyl-trans-tetra-dec-2-enoyl-ACP in the cytosol. 13-methyl-3-hydroxy-tetra-decanoyl-ACP hydro-lyase (EC 4.2.1.0), encoded by peg.2784.
- NADH + H+ + 13-methyl-trans-tetra-dec-2-enoyl-ACP => NAD + 13-methyl-tetra-decanoyl-ACP in the cytosol. 13-methyl-trans-tetra-dec-2-enoyl-ACP:NAD+ oxidoreductase (A-specific) (EC 1.3.1.0), encoded by GAPFILLING.
- H+ + Malonyl-acyl-carrierprotein- + 13-methyl-tetra-decanoyl-ACP => CO2 + ACP + 15-methyl-3-oxo-hexa-decanoyl-ACP in the cytosol. 13-methyl-tetra-decanoyl-ACP:malonyl-[acyl-carrier-protein] C-acyltransferase (decarboxylating) (EC 2.3.1.0), encoded by (peg.1323 and peg.2321) or (peg.2321 and peg.2325).
- NADPH + H+ + 15-methyl-3-oxo-hexa-decanoyl-ACP <=> NADP + 15-methyl-3-hydroxy-hexa-decanoyl-ACP in the cytosol. 15-methyl-3-oxo-hexa-decanoyl-ACP:NADP+ oxidoreductase (EC 1.1.1.0), encoded by (peg.2323) or (peg.3131).
- 15-methyl-3-hydroxy-hexa-decanoyl-ACP <=> H2O + 15-methyl-trans-hexa-dec-2-enoyl-ACP in the cytosol. 15-methyl-3-hydroxy-hexa-decanoyl-ACP hydro-lyase (EC 4.2.1.0), encoded by peg.2784.
- NADH + H+ + 15-methyl-trans-hexa-dec-2-enoyl-ACP => NAD + 15-methyl-hexa-decanoyl-ACP in the cytosol. 15-methyl-trans-hexa-dec-2-enoyl-ACP:NAD+ oxidoreductase (A-specific) (EC 1.3.1.0), encoded by GAPFILLING.
- NADPH + H+ + 4-methyl-3-oxo-pentanoyl-ACP <=> NADP + 4-methyl-3-hydroxy-pentanoyl-ACP in the cytosol. 4-methyl-3-oxo-pentanoyl-ACP:NADP+ oxidoreductase (EC 1.1.1.0), encoded by (peg.2323) or (peg.3131).
- 4-methyl-3-hydroxy-pentanoyl-ACP <=> H2O + 4-methyl-trans-pent-2-enoyl-ACP in the cytosol. 4-methyl-3-hydroxy-pentanoyl-ACP hydro-lyase (EC 4.2.1.0), encoded by peg.2784.
- L-Serine + CDP-1,2-diisoheptadecanoylglycerol => CMP + H+ + Diisoheptadecanoylphosphatidylserine in the cytosol. isoheptadecanoyl-CDPdiacylglycerol-serine O-phosphatidyltransferase (EC 2.7.8.8), encoded by (peg.2026) or (peg.3097).
- 2 H+ + Diisoheptadecanoylphosphatidylserine <=> CO2 + Diisoheptadecanoylphosphatidylethanolamine in the cytosol. isoheptadecanoyl-phosphatidylserine decarboxylase (EC 4.1.1.65), encoded by peg.696.
- NH3 [extracellular] <=> NH3 [cytosol]. Ammonia transport via diffusion, encoded by peg.830.
- H2O + Heme + Farnesyldiphosphate <=> PPi + hemeO in the cytosol. Heme O synthase (EC 2.5.1.-), encoded by peg.170.
- H2O [cytosol] + ATP [cytosol] + met-L-ala-L [extracellular] => ADP [cytosol] + Phosphate [cytosol] + H+ [cytosol] + met-L-ala-L [cytosol]. Dipeptide transport via ABC system (met-ala) (EC 3.A.1.5.-), encoded by (peg.1360 and peg.1361) or (peg.1475 and peg.1476).
- H2O [cytosol] + ATP [cytosol] + L-Glutamine [extracellular] => ADP [cytosol] + Phosphate [cytosol] + L-Glutamine [cytosol] + H+ [cytosol]. L-Glutamine-ABC transport (EC 3.6.3.21, 7.4.2.1), encoded by peg.3341.
- H2O [cytosol] + ATP [cytosol] + L-Valine [extracellular] => ADP [cytosol] + Phosphate [cytosol] + H+ [cytosol] + L-Valine [cytosol]. L-Valine-ABC transport (EC 3.6.3.22), encoded by peg.2768 and peg.2769.
- H+ [extracellular] + L-Valine [extracellular] <=> H+ [cytosol] + L-Valine [cytosol]. L-valine transport in via proton symport, encoded by peg.789.
- H2O [cytosol] + ATP [cytosol] + Ala-Leu [extracellular] => ADP [cytosol] + Phosphate [cytosol] + H+ [cytosol] + Ala-Leu [cytosol]. Dipeptide transport via ABC system (ala-leu) (EC 3.6.3.23, 3.A.1.5.-), encoded by (peg.1360 and peg.1361) or (peg.1475 and peg.1476).
- H2O [cytosol] + ATP [cytosol] + BET [extracellular] => ADP [cytosol] + Phosphate [cytosol] + H+ [cytosol] + BET [cytosol]. Betaine-ABC transport (EC 3.A.1.12.-), encoded by peg.3785 and peg.3786.
- Mg_Mg [extracellular] => Mg_Mg [cytosol]. magnesium transport in/out via permease (no H+) (EC 1.A.35.-.-), encoded by (peg.1574) or (peg.640).
- NADPH + H+ + ALCTT <=> NADP + 2,3-Dihydroxy-isovalerate in the cytosol. 2,3-Dihydroxy-3-methylbutanoate:NADP+ oxidoreductase (isomerizing) (EC 1.1.1.86), encoded by peg.3721.
- H2O [cytosol] + ATP [cytosol] + Gly-Cys [extracellular] => ADP [cytosol] + Phosphate [cytosol] + Gly-Cys [cytosol]. Gly-Cys ABC transporters (EC 3.A.1.5.-), encoded by (peg.1360 and peg.1361) or (peg.1475 and peg.1476).
- NADH [cytosol] + NADP [cytosol] + 2 H+ [extracellular] <=> NAD [cytosol] + NADPH [cytosol] + 2 H+ [cytosol]. NAD(P) transhydrogenase (EC 1.6.1.1), encoded by peg.1545 and peg.1546.
- 24 CDPglycerol + Diglucosyl-1,2 diisopentadecanoylglycerol <=> 24 CMP + Isopentadecanoyllipoteichoic acid (n=24), linked, unsubstituted in the cytosol. isopentadecanoyl-lipoteichoic acid synthesis (n=24), linked, unsubstituted (EC 2.7.8.12), encoded by peg.2609.
- 24 UDP-N-acetylglucosamine + Isopentadecanoyllipoteichoic acid (n=24), linked, unsubstituted <=> 24 UDP + Isopentadecanoyllipoteichoic acid (n=24), linked, N-acetyl-D-glucosamine in the cytosol. isopentadecanoyl-lipoteichoic acid synthesis (n=24), linked, N-acetylglucosamine substituted (EC 2.7.8.-), encoded by peg.2672.
- H+ [extracellular] + Choline [extracellular] => H+ [cytosol] + Choline [cytosol]. choline transport via proton symport, encoded by (peg.1318) or (peg.2059).
- H2O [cytosol] + ATP [cytosol] + 2 Citrate [extracellular] + fe3 [extracellular] => ADP [cytosol] + Phosphate [cytosol] + H+ [cytosol] + 2 Citrate [cytosol] + fe3 [cytosol]. iron (III) dicitrate transport via ABC system, encoded by (peg.1914) or (peg.3319).
- H2O [cytosol] + ATP [cytosol] + L-Leucine [extracellular] => ADP [cytosol] + Phosphate [cytosol] + H+ [cytosol] + L-Leucine [cytosol]. L-Leucine-ABC transport (EC 3.6.3.22), encoded by peg.2768 and peg.2769.
- H+ [extracellular] + HYXN [extracellular] <=> H+ [cytosol] + HYXN [cytosol]. Hypoxanthine ion-coupled transport, encoded by (peg.2968) or (peg.3027).
- H2O + 2',3'-Cyclic GMP => Gp in the cytosol. 2',3'-Cyclic GMP 3'-nucleotidohydrolase (EC 3.1.4.16), encoded by peg.2382.
- ATP + H2CO3 + AIR => ADP + Phosphate + H+ + 5'-Phosphoribosyl-4-carboxy-5-aminoimidazole in the cytosol. NCAIR synthetase and NCAIR mutase, encoded by peg.1167.
- ADP [cytosol] + Phosphate [cytosol] + 4 H+ [extracellular] <=> H2O [cytosol] + ATP [cytosol] + 3 H+ [cytosol]. ATP synthase (four protons for one ATP) (EC 3.6.3.14, 7.1.2.2), encoded by peg.4015 and peg.4016 and peg.4017 and peg.4018 and peg.4019 and peg.4020 and peg.4021 and peg.4022.
- H2O [cytosol] + ATP [cytosol] + Vitamin B12 [extracellular] => ADP [cytosol] + Phosphate [cytosol] + H+ [cytosol] + Vitamin B12 [cytosol]. Vitamin ABC transport, encoded by (peg.1898) or (peg.1911) or (peg.3312).
- H2O + NAD + Imidazole acetaldehyde <=> NADH + 2 H+ + 4-Imidazoleacetate in the cytosol. Imidazole acetaldehyde:NAD+ oxidoreductase (EC 1.2.1.3), encoded by (peg.2239) or (peg.234) or (peg.3301).
- L-Serine [extracellular] + H+ [extracellular] <=> L-Serine [cytosol] + H+ [cytosol]. SERt2 (EC 2.A.42.-.-), encoded by peg.759.
- H2O + NAD + gamma-glutamyl-gamma-butyraldehyde <=> NADH + 2 H+ + gamma-Glutamyl-GABA in the cytosol. rxn05126 (EC 1.2.1.-), encoded by peg.922.
- H2O + NADP + gamma-glutamyl-gamma-butyraldehyde <=> NADPH + 2 H+ + gamma-Glutamyl-GABA in the cytosol. gamma-glutamyl-gamma aminobutyric acid dehydrogenase (EC 1.2.1.-), encoded by peg.922.
- H+ [extracellular] + Inosine [extracellular] <=> H+ [cytosol] + Inosine [cytosol]. INSt2r, encoded by (peg.1302) or (peg.2991).
- H2O [cytosol] + ATP [cytosol] + Phosphate [extracellular] <=> ADP [cytosol] + 2 Phosphate [cytosol] + H+ [cytosol]. Orthophosphate-ABC transport (EC 3.6.3.27, 3.A.1.7.-, 7.3.2.1), encoded by peg.2919.
- H2O [cytosol] + ATP [cytosol] + Fe2+ [extracellular] => ADP [cytosol] + Phosphate [cytosol] + H+ [cytosol] + Fe2+ [cytosol]. iron (II) transport via ABC system, encoded by peg.1341.
- (S)-3-Hydroxytetradecanoyl-CoA <=> H2O + (2E)-Tetradecenoyl-CoA in the cytosol. (S)-3-Hydroxytetradecanoyl-CoA hydro-lyase (EC 4.2.1.17), encoded by (peg.1433) or (peg.20) or (peg.554) or (peg.682).
- H2O + UDP-glucose => Glucose-1-phosphate + UMP in the cytosol. UDPglucose pyrophosphohydrolase (EC 3.6.1.8), encoded by (peg.1697) or (peg.2362).
- H+ + Malonyl-acyl-carrierprotein- + 4-methyl-pentanoyl-ACP => CO2 + ACP + 6-methyl-3-oxo-heptanoyl-ACP in the cytosol. 4-methyl-pentanoyl-ACP:malonyl-[acyl-carrier-protein] C-acyltransferase (decarboxylating) (EC 2.3.1.0), encoded by (peg.1323 and peg.2321) or (peg.2321 and peg.2325).
- NADPH + H+ + 6-methyl-3-oxo-heptanoyl-ACP <=> NADP + 6-methyl-3-hydroxy-heptanoyl-ACP in the cytosol. 6-methyl-3-oxo-heptanoyl-ACP:NADP+ oxidoreductase (EC 1.1.1.0), encoded by (peg.2323) or (peg.3131).
- 6-methyl-3-hydroxy-heptanoyl-ACP <=> H2O + 6-methyl-trans-hept-2-enoyl-ACP in the cytosol. 6-methyl-3-hydroxy-heptanoyl-ACP hydro-lyase (EC 4.2.1.0), encoded by peg.2784.
- H2O [cytosol] + ATP [cytosol] + Gly-Tyr [extracellular] => ADP [cytosol] + Phosphate [cytosol] + Gly-Tyr [cytosol]. Gly-Try ABC transporters (EC 3.A.1.5.-), encoded by (peg.1360 and peg.1361) or (peg.1475 and peg.1476).
- H2O [cytosol] + ATP [cytosol] + Sulfate [extracellular] => ADP [cytosol] + Phosphate [cytosol] + Sulfate [cytosol] + H+ [cytosol]. Sulfate-ABC transport (EC 3.6.3.25), encoded by peg.1526.
- Sulfate [extracellular] + H+ [extracellular] <=> Sulfate [cytosol] + H+ [cytosol]. sulfate transport in via proton symport (EC 2.A.53.-.-), encoded by (peg.2268) or (peg.2332).
- H2O + ATP + GTP + Sulfate <=> Phosphate + PPi + GDP + APS in the cytosol. Sulfate adenyltransferase (EC 2.7.7.4), encoded by (peg.2614 and peg.2615) or (peg.2639 and peg.2640).
- NADH [cytosol] + 4.5 H+ [cytosol] + Ubiquinone-8 [cytosol] <=> NAD [cytosol] + 3.5 H+ [extracellular] + Ubiquinol-8 [cytosol]. NADH dehydrogenase (ubiquinone-8 & 3.5 protons) (EC 1.6.5.3), encoded by peg.3254.
- H+ [extracellular] + Cytidine [extracellular] <=> H+ [cytosol] + Cytidine [cytosol]. Cytidine ion-coupled transport, encoded by (peg.1302) or (peg.2991).
- GTP + Cytidine <=> GDP + CMP in the cytosol. GTP:cytidine 5'-phosphotransferase (EC 2.7.1.48), encoded by peg.2345.
- UTP + Cytidine <=> UDP + CMP in the cytosol. UTP:cytidine 5'-phosphotransferase (EC 2.7.1.48), encoded by peg.2345.
- ATP + Cytidine <=> ADP + CMP in the cytosol. ATP:cytidine 5'-phosphotransferase (EC 2.7.1.48), encoded by peg.2345.
- L-Lysine [cytosol] + H+ [extracellular] <=> L-Lysine [extracellular] + H+ [cytosol]. LYSt3r, encoded by (peg.2157) or (peg.2377).
- ATP + CoA + H+ + fa1 => PPi + AMP + fa1coa in the cytosol. FACOAL140(ISO) (EC 6.2.1.3), encoded by (peg.1325) or (peg.1465) or (peg.2003) or (peg.2231) or (peg.2770) or (peg.288) or (peg.3281) or (peg.3992).
- H+ [extracellular] + Deoxyguanosine [extracellular] <=> H+ [cytosol] + Deoxyguanosine [cytosol]. deoxyguanosine transport in via proton symport, encoded by (peg.1302) or (peg.2991).
- NADH + H+ + Ubiquinone-8 => NAD + Ubiquinol-8 in the cytosol. NADH dehydrogenase (ubiquinone-8 ) (EC 1.6.5.2, 1.6.5.3, 1.6.5.9), encoded by (peg.1097) or (peg.3783).
- 24 CDPglycerol + Diglucosyl-1,2 dianteisoheptadecanoylglycerol <=> 24 CMP + Anteisoheptadecanoyllipoteichoic acid (n=24), linked, unsubstituted in the cytosol. anteisoheptadecanoyl-lipoteichoic acid synthesis (n=24), linked, unsubstituted (EC 2.7.8.12), encoded by peg.2609.
- 24 UDP-N-acetylglucosamine + Anteisoheptadecanoyllipoteichoic acid (n=24), linked, unsubstituted <=> 24 UDP + Anteisoheptadecanoyllipoteichoic acid (n=24), linked, N-acetyl-D-glucosamine in the cytosol. anteisoheptadecanoyl-lipoteichoic acid synthesis (n=24), linked, N-acetylglucosamine substituted (EC 2.7.8.-), encoded by peg.2672.
- H2O [cytosol] + ATP [cytosol] + gly-glu-L [extracellular] => ADP [cytosol] + Phosphate [cytosol] + H+ [cytosol] + gly-glu-L [cytosol]. Dipeptide transport via ABC system (gly-glu), encoded by (peg.1360 and peg.1361) or (peg.1475 and peg.1476).
- H2O [cytosol] + ATP [cytosol] + Spermidine [extracellular] => ADP [cytosol] + Phosphate [cytosol] + H+ [cytosol] + Spermidine [cytosol]. Spermidine-ABC transport (EC 3.6.3.31), encoded by (peg.1977 and peg.2130) or (peg.2122 and peg.2130).
- Formate [extracellular] + H+ [extracellular] <=> Formate [cytosol] + H+ [cytosol]. formate transport in via proton symport, encoded by peg.1506.
- Formate [cytosol] + 3 H+ [cytosol] + Ubiquinone-8 [cytosol] => CO2 [cytosol] + 2 H+ [extracellular] + Ubiquinol-8 [cytosol]. formate dehydrogenase (quinone-8: 2 protons) (EC 1.2.2.1), encoded by peg.2275.
- H2O + 3 H+ + Allophanate => 2 CO2 + 2 NH3 in the cytosol. Urea-1-carboxylate amidohydrolase (EC 3.5.1.54), encoded by peg.10 and peg.9.
- 24 CDPglycerol + Diglucosyl-1,2 diisohexadecanoylglycerol <=> 24 CMP + Isohexadecanoyllipoteichoic acid (n=24), linked, unsubstituted in the cytosol. isohexadecanoyl-lipoteichoic acid synthesis (n=24), linked, unsubstituted (EC 2.7.8.12), encoded by peg.2609.
- 24 UDP-N-acetylglucosamine + Isohexadecanoyllipoteichoic acid (n=24), linked, unsubstituted <=> 24 UDP + Isohexadecanoyllipoteichoic acid (n=24), linked, N-acetyl-D-glucosamine in the cytosol. isohexadecanoyl-lipoteichoic acid synthesis (n=24), linked, N-acetylglucosamine substituted (EC 2.7.8.-), encoded by peg.2672.
- H2O [cytosol] + ATP [cytosol] + Molybdate [extracellular] => ADP [cytosol] + Phosphate [cytosol] + H+ [cytosol] + Molybdate [cytosol]. molybdate transport via ABC system (EC 3.6.3.29, 3.A.1.8.-), encoded by peg.3935 and peg.3936 and peg.3937.
- NAD + (S)-3-Hydroxyhexadecanoyl-CoA <=> NADH + H+ + 3-Oxopalmitoyl-CoA in the cytosol. (S)-3-Hydroxyhexadecanoyl-CoA:NAD+ oxidoreductase (EC 1.1.1.35), encoded by (peg.1294 and peg.1433) or (peg.1294 and peg.20).
- 24 CDPglycerol + Diglucosyl-1,2 diisoheptadecanoylglycerol <=> 24 CMP + Isoheptadecanoyllipoteichoic acid (n=24), linked, unsubstituted in the cytosol. isoheptadecanoyl-lipoteichoic acid synthesis (n=24), linked, unsubstituted (EC 2.7.8.12), encoded by peg.2609.
- 24 UDP-N-acetylglucosamine + Isoheptadecanoyllipoteichoic acid (n=24), linked, unsubstituted <=> 24 UDP + Isoheptadecanoyllipoteichoic acid (n=24), linked, N-acetyl-D-glucosamine in the cytosol. isoheptadecanoyl-lipoteichoic acid synthesis (n=24), linked, N-acetylglucosamine substituted (EC 2.7.8.-), encoded by peg.2672.
- H+ [extracellular] + Uridine [extracellular] <=> H+ [cytosol] + Uridine [cytosol]. Uridine ion-coupled transport, encoded by (peg.1302) or (peg.2991).
- NADP + 2 GSH <=> NADPH + H+ + Oxidized glutathione in the cytosol. glutathione:NADP+ oxidoreductase (EC 1.8.1.7), encoded by peg.129.
- H+ [extracellular] + K+ [cytosol] <=> H+ [cytosol] + K+ [extracellular]. potassium transport out via proton antiport (EC 2.A.37.-.-), encoded by (peg.22) or (peg.25 and peg.26) or (peg.3323).
- PPi [cytosol] + H+ [cytosol] => PPi [extracellular] + H+ [extracellular]. phosphate ABC transporter permease protein, encoded by (peg.1315) or (peg.623).
- NADP + Glycerate <=> NADPH + H+ + Tartronate semialdehyde in the cytosol. (R)-Glycerate:NADP+ oxidoreductase (EC 1.1.1.60), encoded by peg.2319.
- NAD + (S)-Hydroxyoctanoyl-CoA <=> NADH + H+ + 3-Oxooctanoyl-CoA in the cytosol. (S)-Hydroxyoctanoyl-CoA:NAD+ oxidoreductase (EC 1.1.1.35), encoded by (peg.1294 and peg.1433) or (peg.1294 and peg.20).
- H2O + 4-Nitrophenyl phosphate => Phosphate + H+ + PNP in the cytosol. 4-Nitrophenyl phosphate phosphohydrolase (EC 3.1.3.1), encoded by (peg.1093 and peg.1094) or (peg.3538) or (peg.967).
- ATP + CoA + H+ + fa4 => PPi + AMP + fa4coa in the cytosol. FACOAL150(anteiso) (EC 6.2.1.3), encoded by (peg.1325) or (peg.1465) or (peg.2003) or (peg.2231) or (peg.2770) or (peg.288) or (peg.3281) or (peg.3992).
- NAD + (3S)-3-Hydroxyadipyl-CoA <=> NADH + H+ + 3-Oxoadipyl-CoA in the cytosol. (S)-3-hydroxyacyl-CoA:NAD+ oxidoreductase (EC 1.1.1.35), encoded by (peg.1294 and peg.1433) or (peg.1294 and peg.20).